v3.0.1_optimized (paulflang/cell_cycle_petab): Reactions with no subsystem
Organism: an organism or community that the file does not name
199 reactions.

1. R2
   cell__FOXM1_DBD_Thr600p + cell__CCNB_promoter_FOXM1 -> cell__CCNB_promoter_FOXM1_1__FOXM1_DBD_1_Thr600p  (cell)

2. R3
   cell__CCNB_promoter_FOXM1_1__FOXM1_DBD_1_Thr600p -> cell__FOXM1_DBD_Thr600p + cell__CCNB_promoter_FOXM1  (cell)

3. R132
   cell__APC_FBXO5_FZR1_CDC20_1_Ser355u__FZR1_APC_1_FBXO5_nTermu + cell__FOXM1_DBD_Thr600p -> cell__APC_FBXO5_FZR1_CDC20_1_Ser355u__FZR1_APC_1_FBXO5_nTermu  (cell)

4. R76
   cell__CCNA + cell__APC_FBXO5_FZR1_CDC20_1_Ser355u__FZR1_APC_1_FBXO5_nTermu -> cell__CCNA + cell__APC_FBXO5_FZR1_CDC20_1_Ser355p__FZR1_APC_1_FBXO5_nTermu  (cell)

5. R83
   cell__APC_FBXO5_FZR1_CDC20_1_Ser355p__FZR1_APC_1_FBXO5_nTermu -> cell__APC_FBXO5_FZR1_CDC20_1_Ser355u__FZR1_APC_1_FBXO5_nTermu  (cell)

6. R79
   cell__CCNB_CDK1_Thr14_Tyr15u + cell__APC_FBXO5_FZR1_CDC20_1_Ser355u__FZR1_APC_1_FBXO5_nTermu -> cell__CCNB_CDK1_Thr14_Tyr15u + cell__APC_FBXO5_FZR1_CDC20_1_Ser355p__FZR1_APC_1_FBXO5_nTermu  (cell)

7. R86
   cell__PPP2R2B_ENSA_ARPP19 + cell__APC_FBXO5_FZR1_CDC20_1_Ser355p__FZR1_APC_1_FBXO5_nTermu -> cell__PPP2R2B_ENSA_ARPP19 + cell__APC_FBXO5_FZR1_CDC20_1_Ser355u__FZR1_APC_1_FBXO5_nTermu  (cell)

8. R87
   cell__CCNA + cell__APC_FBXO5_FZR1_CDC20_1_Ser355u__FZR1_APC_1_FBXO5_nTermu -> cell__CCNA + cell__APC_FBXO5_FZR1_CDC20_Ser355u + cell__FZR1_APC_FBXO5_nTermp  (cell)

9. R75
   cell__CCNA + cell__APC_FBXO5_FZR1_CDC20_Ser355u -> cell__CCNA + cell__APC_FBXO5_FZR1_CDC20_Ser355p  (cell)

10. R81
   cell__APC_FBXO5_FZR1_CDC20_Ser355p -> cell__APC_FBXO5_FZR1_CDC20_Ser355u  (cell)

11. R78
   cell__CCNB_CDK1_Thr14_Tyr15u + cell__APC_FBXO5_FZR1_CDC20_Ser355u -> cell__CCNB_CDK1_Thr14_Tyr15u + cell__APC_FBXO5_FZR1_CDC20_Ser355p  (cell)

12. R84
   cell__PPP2R2B_ENSA_ARPP19 + cell__APC_FBXO5_FZR1_CDC20_Ser355p -> cell__PPP2R2B_ENSA_ARPP19 + cell__APC_FBXO5_FZR1_CDC20_Ser355u  (cell)

13. R188
   cell__APC_FBXO5_FZR1_CDC20_Ser355u + cell__FZR1_APC_FBXO5_nTermu -> cell__APC_FBXO5_FZR1_CDC20_1_Ser355u__FZR1_APC_1_FBXO5_nTermu  (cell)

14. R95
   cell__CCNE + cell__APC_FBXO5_FZR1_CDC20_1_Ser355u__FZR1_APC_1_FBXO5_nTermu -> cell__CCNE + cell__APC_FBXO5_FZR1_CDC20_Ser355u + cell__FZR1_APC_FBXO5_nTermp  (cell)

15. R22
   cell__CCNE + cell__E2F_DBD_RB1_1_Ser332u__RB1_E2F_1_Ser807_Ser811u -> cell__CCNE + cell__E2F_DBD_RB1_Ser332u + cell__RB1_E2F_Ser807_Ser811p  (cell)

16. R23
   cell__CCNE + cell__E2F_DBD_RB1_1_Ser332p__RB1_E2F_1_Ser807_Ser811u -> cell__CCNE + cell__E2F_DBD_RB1_Ser332p + cell__RB1_E2F_Ser807_Ser811p  (cell)

17. R64
   cell__CCNE + cell__RB1_E2F_Ser807_Ser811u -> cell__CCNE + cell__RB1_E2F_Ser807_Ser811p  (cell)

18. R71
   cell__CCNE + cell__CCNE -> cell__CCNE  (cell)

19. R89
   cell__CCNE + cell__APC_FBXO5_1_FZR1_CDC20_2_Ser355u__FBXO5_APC_1_FZR1_3_Ser182u__FZR1_APC_2_FBXO5_3_nTermu -> cell__CCNE + cell__APC_FBXO5_FZR1_CDC20_Ser355u + cell__FZR1_APC_FBXO5_nTermp + cell__FBXO5_APC_FZR1_Ser182u  (cell)

20. R90
   cell__CCNE + cell__APC_FBXO5_1_FZR1_CDC20_2_Ser355p__FBXO5_APC_1_FZR1_3_Ser182u__FZR1_APC_2_FBXO5_3_nTermu -> cell__CCNE + cell__APC_FBXO5_FZR1_CDC20_Ser355p + cell__FZR1_APC_FBXO5_nTermp + cell__FBXO5_APC_FZR1_Ser182u  (cell)

21. R189
   cell__APC_FBXO5_FZR1_CDC20_Ser355p + cell__FZR1_APC_FBXO5_nTermu -> cell__APC_FBXO5_FZR1_CDC20_1_Ser355p__FZR1_APC_1_FBXO5_nTermu  (cell)

22. R88
   cell__CCNA + cell__APC_FBXO5_FZR1_CDC20_1_Ser355p__FZR1_APC_1_FBXO5_nTermu -> cell__CCNA + cell__APC_FBXO5_FZR1_CDC20_Ser355p + cell__FZR1_APC_FBXO5_nTermp  (cell)

23. R196
   cell__CDC20_APC + cell__APC_FBXO5_FZR1_CDC20_Ser355p -> cell__APC_FBXO5_FZR1_CDC20_1_Ser355p__CDC20_APC_1  (cell)

24. R73
   cell__APC_FBXO5_FZR1_CDC20_1_Ser355p__CDC20_APC_1 -> cell__APC_FBXO5_FZR1_CDC20_Ser355u + cell__CDC20_APC  (cell)

25. R156
   cell__CDC20_APC + cell__APC_FBXO5_FZR1_CDC20_1_Ser355u__FZR1_APC_1_FBXO5_nTermu -> cell__APC_FBXO5_FZR1_CDC20_1_Ser355u__FZR1_APC_1_FBXO5_nTermu  (cell)

26. R121
   cell__CCNA + cell__APC_FBXO5_FZR1_CDC20_1_Ser355u__FZR1_APC_1_FBXO5_nTermu -> cell__APC_FBXO5_FZR1_CDC20_1_Ser355u__FZR1_APC_1_FBXO5_nTermu  (cell)

27. R130
   cell__APC_FBXO5_FZR1_CDC20_1_Ser355u__FZR1_APC_1_FBXO5_nTermu + cell__FOXM1_DBD_Thr600u -> cell__APC_FBXO5_FZR1_CDC20_1_Ser355u__FZR1_APC_1_FBXO5_nTermu  (cell)

28. R134
   cell__APC_FBXO5_FZR1_CDC20_1_Ser355u__FZR1_APC_1_FBXO5_nTermu + cell__CCNB_promoter_FOXM1_1__FOXM1_DBD_1_Thr600p -> cell__APC_FBXO5_FZR1_CDC20_1_Ser355u__FZR1_APC_1_FBXO5_nTermu + cell__CCNB_promoter_FOXM1  (cell)

29. R136
   cell__APC_FBXO5_FZR1_CDC20_1_Ser355u__FZR1_APC_1_FBXO5_nTermu + cell__CDC20_promoter_FOXM1_1__FOXM1_DBD_1_Thr600p -> cell__APC_FBXO5_FZR1_CDC20_1_Ser355u__FZR1_APC_1_FBXO5_nTermu + cell__CDC20_promoter_FOXM1  (cell)

30. R148
   cell__CCNB_CDK1_Thr14_Tyr15u + cell__APC_FBXO5_FZR1_CDC20_1_Ser355u__FZR1_APC_1_FBXO5_nTermu -> cell__APC_FBXO5_FZR1_CDC20_1_Ser355u__FZR1_APC_1_FBXO5_nTermu  (cell)

31. R150
   cell__APC_FBXO5_FZR1_CDC20_1_Ser355u__FZR1_APC_1_FBXO5_nTermu + cell__CCNB_CDK1_Thr14_Tyr15p -> cell__APC_FBXO5_FZR1_CDC20_1_Ser355u__FZR1_APC_1_FBXO5_nTermu  (cell)

32. R158
   cell__APC_FBXO5_FZR1_CDC20_1_Ser355p__CDC20_APC_1 + cell__APC_FBXO5_FZR1_CDC20_1_Ser355u__FZR1_APC_1_FBXO5_nTermu -> cell__APC_FBXO5_FZR1_CDC20_Ser355p + cell__APC_FBXO5_FZR1_CDC20_1_Ser355u__FZR1_APC_1_FBXO5_nTermu  (cell)

33. R182
   cell__CCNB_CDK1_Thr14_Tyr15u + cell__APC_FBXO5_FZR1_CDC20_1_Ser355u__FZR1_APC_1_FBXO5_nTermu -> cell__CCNB_CDK1_Thr14_Tyr15u + cell__APC_FBXO5_FZR1_CDC20_Ser355u + cell__FZR1_APC_FBXO5_nTermp  (cell)

34. R26
   cell__CCNB_CDK1_Thr14_Tyr15u + cell__E2F_DBD_RB1_1_Ser332u__RB1_E2F_1_Ser807_Ser811u -> cell__E2F_DBD_RB1_Ser332u + cell__CCNB_CDK1_Thr14_Tyr15u + cell__RB1_E2F_Ser807_Ser811p  (cell)

35. R27
   cell__CCNB_CDK1_Thr14_Tyr15u + cell__E2F_DBD_RB1_1_Ser332p__RB1_E2F_1_Ser807_Ser811u -> cell__E2F_DBD_RB1_Ser332p + cell__CCNB_CDK1_Thr14_Tyr15u + cell__RB1_E2F_Ser807_Ser811p  (cell)

36. R35
   cell__E2F_DBD_RB1_Ser332u + cell__CCNB_CDK1_Thr14_Tyr15u -> cell__E2F_DBD_RB1_Ser332p + cell__CCNB_CDK1_Thr14_Tyr15u  (cell)

37. R36
   cell__CCNB_CDK1_Thr14_Tyr15u + cell__E2F_DBD_RB1_1_Ser332u__RB1_E2F_1_Ser807_Ser811u -> cell__CCNB_CDK1_Thr14_Tyr15u + cell__E2F_DBD_RB1_1_Ser332p__RB1_E2F_1_Ser807_Ser811u  (cell)

38. R37
   cell__CCNB_CDK1_Thr14_Tyr15u + cell__CCNE_promoter_E2F_1__E2F_DBD_1_RB1_Ser332u -> cell__CCNB_CDK1_Thr14_Tyr15u + cell__CCNE_promoter_E2F_1__E2F_DBD_1_RB1_Ser332p  (cell)

39. R38
   cell__CCNB_CDK1_Thr14_Tyr15u + cell__CCNA_promoter_E2F_1__E2F_DBD_1_RB1_Ser332u -> cell__CCNB_CDK1_Thr14_Tyr15u + cell__CCNA_promoter_E2F_1__E2F_DBD_1_RB1_Ser332p  (cell)

40. R16
   cell__CCNA_promoter_E2F_1__E2F_DBD_1_RB1_Ser332p -> cell__CCNA_promoter_E2F  (cell)

41. R204
   cell__E2F_DBD_RB1_Ser332u + cell__CCNA_promoter_E2F -> cell__CCNA_promoter_E2F_1__E2F_DBD_1_RB1_Ser332u  (cell)

42. R11
   cell__CCNA_promoter_E2F_1__E2F_DBD_1_RB1_Ser332u -> cell__CCNA_promoter_E2F  (cell)

43. R205
   cell__E2F_DBD_RB1_Ser332p + cell__CCNA_promoter_E2F -> cell__CCNA_promoter_E2F_1__E2F_DBD_1_RB1_Ser332p  (cell)

44. R45
   cell__CCNA_promoter_E2F_1__E2F_DBD_1_RB1_Ser332p -> cell__CCNA_promoter_E2F_1__E2F_DBD_1_RB1_Ser332u  (cell)

45. R31
   cell__CCNA + cell__CCNA_promoter_E2F_1__E2F_DBD_1_RB1_Ser332u -> cell__CCNA + cell__CCNA_promoter_E2F_1__E2F_DBD_1_RB1_Ser332p  (cell)

46. R24
   cell__CCNA + cell__E2F_DBD_RB1_1_Ser332u__RB1_E2F_1_Ser807_Ser811u -> cell__E2F_DBD_RB1_Ser332u + cell__CCNA + cell__RB1_E2F_Ser807_Ser811p  (cell)

47. R25
   cell__CCNA + cell__E2F_DBD_RB1_1_Ser332p__RB1_E2F_1_Ser807_Ser811u -> cell__E2F_DBD_RB1_Ser332p + cell__CCNA + cell__RB1_E2F_Ser807_Ser811p  (cell)

48. R28
   cell__E2F_DBD_RB1_Ser332u + cell__CCNA -> cell__E2F_DBD_RB1_Ser332p + cell__CCNA  (cell)

49. R29
   cell__CCNA + cell__E2F_DBD_RB1_1_Ser332u__RB1_E2F_1_Ser807_Ser811u -> cell__CCNA + cell__E2F_DBD_RB1_1_Ser332p__RB1_E2F_1_Ser807_Ser811u  (cell)

50. R30
   cell__CCNA + cell__CCNE_promoter_E2F_1__E2F_DBD_1_RB1_Ser332u -> cell__CCNA + cell__CCNE_promoter_E2F_1__E2F_DBD_1_RB1_Ser332p  (cell)

51. R32
   cell__CCNA + cell__E2F_DBD_1_RB1_Ser332u__E2F_promoter_E2F_1 -> cell__CCNA + cell__E2F_DBD_1_RB1_Ser332p__E2F_promoter_E2F_1  (cell)

52. R33
   cell__CCNA + cell__E2F_DBD_1_RB1_Ser332u__FBXO5_promoter_E2F_1 -> cell__CCNA + cell__E2F_DBD_1_RB1_Ser332p__FBXO5_promoter_E2F_1  (cell)

53. R34
   cell__CCNA + cell__E2F_DBD_1_RB1_Ser332u__FOXM1_promoter_E2F_1 -> cell__CCNA + cell__E2F_DBD_1_RB1_Ser332p__FOXM1_promoter_E2F_1  (cell)

54. R65
   cell__CCNA + cell__RB1_E2F_Ser807_Ser811u -> cell__CCNA + cell__RB1_E2F_Ser807_Ser811p  (cell)

55. R77
   cell__CCNA + cell__APC_FBXO5_1_FZR1_CDC20_2_Ser355u__FBXO5_APC_1_FZR1_3_Ser182u__FZR1_APC_2_FBXO5_3_nTermu -> cell__CCNA + cell__APC_FBXO5_1_FZR1_CDC20_2_Ser355p__FBXO5_APC_1_FZR1_3_Ser182u__FZR1_APC_2_FBXO5_3_nTermu  (cell)

56. R82
   cell__APC_FBXO5_1_FZR1_CDC20_2_Ser355p__FBXO5_APC_1_FZR1_3_Ser182u__FZR1_APC_2_FBXO5_3_nTermu -> cell__APC_FBXO5_1_FZR1_CDC20_2_Ser355u__FBXO5_APC_1_FZR1_3_Ser182u__FZR1_APC_2_FBXO5_3_nTermu  (cell)

57. R80
   cell__CCNB_CDK1_Thr14_Tyr15u + cell__APC_FBXO5_1_FZR1_CDC20_2_Ser355u__FBXO5_APC_1_FZR1_3_Ser182u__FZR1_APC_2_FBXO5_3_nTermu -> cell__CCNB_CDK1_Thr14_Tyr15u + cell__APC_FBXO5_1_FZR1_CDC20_2_Ser355p__FBXO5_APC_1_FZR1_3_Ser182u__FZR1_APC_2_FBXO5_3_nTermu  (cell)

58. R85
   cell__PPP2R2B_ENSA_ARPP19 + cell__APC_FBXO5_1_FZR1_CDC20_2_Ser355p__FBXO5_APC_1_FZR1_3_Ser182u__FZR1_APC_2_FBXO5_3_nTermu -> cell__PPP2R2B_ENSA_ARPP19 + cell__APC_FBXO5_1_FZR1_CDC20_2_Ser355u__FBXO5_APC_1_FZR1_3_Ser182u__FZR1_APC_2_FBXO5_3_nTermu  (cell)

59. R91
   cell__CCNA + cell__APC_FBXO5_1_FZR1_CDC20_2_Ser355u__FBXO5_APC_1_FZR1_3_Ser182u__FZR1_APC_2_FBXO5_3_nTermu -> cell__CCNA + cell__APC_FBXO5_FZR1_CDC20_Ser355u + cell__FZR1_APC_FBXO5_nTermp + cell__FBXO5_APC_FZR1_Ser182u  (cell)

60. R92
   cell__CCNA + cell__APC_FBXO5_1_FZR1_CDC20_2_Ser355p__FBXO5_APC_1_FZR1_3_Ser182u__FZR1_APC_2_FBXO5_3_nTermu -> cell__CCNA + cell__APC_FBXO5_FZR1_CDC20_Ser355p + cell__FZR1_APC_FBXO5_nTermp + cell__FBXO5_APC_FZR1_Ser182u  (cell)

61. R103
   cell__CCNA + cell__APC_FBXO5_1_FZR1_CDC20_2_Ser355u__FBXO5_APC_1_FZR1_3_Ser182u__FZR1_APC_2_FBXO5_3_nTermu -> cell__CCNA + cell__APC_FBXO5_FZR1_CDC20_1_Ser355u__FZR1_APC_1_FBXO5_nTermu + cell__FBXO5_APC_FZR1_Ser182p  (cell)

62. R190
   cell__APC_FBXO5_FZR1_CDC20_1_Ser355u__FZR1_APC_1_FBXO5_nTermu -> cell__APC_FBXO5_FZR1_CDC20_Ser355u + cell__FZR1_APC_FBXO5_nTermu  (cell)

63. R114
   cell__CCNE + cell__FZR1_APC_FBXO5_nTermu -> cell__CCNE + cell__FZR1_APC_FBXO5_nTermp  (cell)

64. R96
   cell__CCNE + cell__APC_FBXO5_FZR1_CDC20_1_Ser355p__FZR1_APC_1_FBXO5_nTermu -> cell__CCNE + cell__APC_FBXO5_FZR1_CDC20_Ser355p + cell__FZR1_APC_FBXO5_nTermp  (cell)

65. R120
   cell__CCNE + cell__CCNA -> cell__CCNA  (cell)

66. R104
   cell__CCNA + cell__APC_FBXO5_1_FZR1_CDC20_2_Ser355p__FBXO5_APC_1_FZR1_3_Ser182u__FZR1_APC_2_FBXO5_3_nTermu -> cell__CCNA + cell__APC_FBXO5_FZR1_CDC20_1_Ser355p__FZR1_APC_1_FBXO5_nTermu + cell__FBXO5_APC_FZR1_Ser182p  (cell)

67. R122
   cell__CCNA + cell__APC_FBXO5_FZR1_CDC20_1_Ser355p__FZR1_APC_1_FBXO5_nTermu -> cell__APC_FBXO5_FZR1_CDC20_1_Ser355p__FZR1_APC_1_FBXO5_nTermu  (cell)

68. R131
   cell__APC_FBXO5_FZR1_CDC20_1_Ser355p__FZR1_APC_1_FBXO5_nTermu + cell__FOXM1_DBD_Thr600u -> cell__APC_FBXO5_FZR1_CDC20_1_Ser355p__FZR1_APC_1_FBXO5_nTermu  (cell)

69. R133
   cell__APC_FBXO5_FZR1_CDC20_1_Ser355p__FZR1_APC_1_FBXO5_nTermu + cell__FOXM1_DBD_Thr600p -> cell__APC_FBXO5_FZR1_CDC20_1_Ser355p__FZR1_APC_1_FBXO5_nTermu  (cell)

70. R135
   cell__APC_FBXO5_FZR1_CDC20_1_Ser355p__FZR1_APC_1_FBXO5_nTermu + cell__CCNB_promoter_FOXM1_1__FOXM1_DBD_1_Thr600p -> cell__APC_FBXO5_FZR1_CDC20_1_Ser355p__FZR1_APC_1_FBXO5_nTermu + cell__CCNB_promoter_FOXM1  (cell)

71. R137
   cell__APC_FBXO5_FZR1_CDC20_1_Ser355p__FZR1_APC_1_FBXO5_nTermu + cell__CDC20_promoter_FOXM1_1__FOXM1_DBD_1_Thr600p -> cell__APC_FBXO5_FZR1_CDC20_1_Ser355p__FZR1_APC_1_FBXO5_nTermu + cell__CDC20_promoter_FOXM1  (cell)

72. R149
   cell__CCNB_CDK1_Thr14_Tyr15u + cell__APC_FBXO5_FZR1_CDC20_1_Ser355p__FZR1_APC_1_FBXO5_nTermu -> cell__APC_FBXO5_FZR1_CDC20_1_Ser355p__FZR1_APC_1_FBXO5_nTermu  (cell)

73. R151
   cell__APC_FBXO5_FZR1_CDC20_1_Ser355p__FZR1_APC_1_FBXO5_nTermu + cell__CCNB_CDK1_Thr14_Tyr15p -> cell__APC_FBXO5_FZR1_CDC20_1_Ser355p__FZR1_APC_1_FBXO5_nTermu  (cell)

74. R157
   cell__CDC20_APC + cell__APC_FBXO5_FZR1_CDC20_1_Ser355p__FZR1_APC_1_FBXO5_nTermu -> cell__APC_FBXO5_FZR1_CDC20_1_Ser355p__FZR1_APC_1_FBXO5_nTermu  (cell)

75. R159
   cell__APC_FBXO5_FZR1_CDC20_1_Ser355p__CDC20_APC_1 + cell__APC_FBXO5_FZR1_CDC20_1_Ser355p__FZR1_APC_1_FBXO5_nTermu -> cell__APC_FBXO5_FZR1_CDC20_Ser355p + cell__APC_FBXO5_FZR1_CDC20_1_Ser355p__FZR1_APC_1_FBXO5_nTermu  (cell)

76. R183
   cell__CCNB_CDK1_Thr14_Tyr15u + cell__APC_FBXO5_FZR1_CDC20_1_Ser355p__FZR1_APC_1_FBXO5_nTermu -> cell__CCNB_CDK1_Thr14_Tyr15u + cell__APC_FBXO5_FZR1_CDC20_Ser355p + cell__FZR1_APC_FBXO5_nTermp  (cell)

77. R39
   cell__CCNB_CDK1_Thr14_Tyr15u + cell__E2F_DBD_1_RB1_Ser332u__E2F_promoter_E2F_1 -> cell__CCNB_CDK1_Thr14_Tyr15u + cell__E2F_DBD_1_RB1_Ser332p__E2F_promoter_E2F_1  (cell)

78. R40
   cell__CCNB_CDK1_Thr14_Tyr15u + cell__E2F_DBD_1_RB1_Ser332u__FBXO5_promoter_E2F_1 -> cell__CCNB_CDK1_Thr14_Tyr15u + cell__E2F_DBD_1_RB1_Ser332p__FBXO5_promoter_E2F_1  (cell)

79. R41
   cell__CCNB_CDK1_Thr14_Tyr15u + cell__E2F_DBD_1_RB1_Ser332u__FOXM1_promoter_E2F_1 -> cell__CCNB_CDK1_Thr14_Tyr15u + cell__E2F_DBD_1_RB1_Ser332p__FOXM1_promoter_E2F_1  (cell)

80. R66
   cell__CCNB_CDK1_Thr14_Tyr15u + cell__RB1_E2F_Ser807_Ser811u -> cell__CCNB_CDK1_Thr14_Tyr15u + cell__RB1_E2F_Ser807_Ser811p  (cell)

81. R93
   cell__CCNB_CDK1_Thr14_Tyr15u + cell__APC_FBXO5_1_FZR1_CDC20_2_Ser355u__FBXO5_APC_1_FZR1_3_Ser182u__FZR1_APC_2_FBXO5_3_nTermu -> cell__CCNB_CDK1_Thr14_Tyr15u + cell__APC_FBXO5_FZR1_CDC20_Ser355u + cell__FZR1_APC_FBXO5_nTermp + cell__FBXO5_APC_FZR1_Ser182u  (cell)

82. R94
   cell__CCNB_CDK1_Thr14_Tyr15u + cell__APC_FBXO5_1_FZR1_CDC20_2_Ser355p__FBXO5_APC_1_FZR1_3_Ser182u__FZR1_APC_2_FBXO5_3_nTermu -> cell__CCNB_CDK1_Thr14_Tyr15u + cell__APC_FBXO5_FZR1_CDC20_Ser355p + cell__FZR1_APC_FBXO5_nTermp + cell__FBXO5_APC_FZR1_Ser182u  (cell)

83. R105
   cell__CCNB_CDK1_Thr14_Tyr15u + cell__APC_FBXO5_1_FZR1_CDC20_2_Ser355u__FBXO5_APC_1_FZR1_3_Ser182u__FZR1_APC_2_FBXO5_3_nTermu -> cell__CCNB_CDK1_Thr14_Tyr15u + cell__APC_FBXO5_FZR1_CDC20_1_Ser355u__FZR1_APC_1_FBXO5_nTermu + cell__FBXO5_APC_FZR1_Ser182p  (cell)

84. R192
   cell__APC_FBXO5_FZR1_CDC20_1_Ser355u__FZR1_APC_1_FBXO5_nTermu + cell__FBXO5_APC_FZR1_Ser182u -> cell__APC_FBXO5_1_FZR1_CDC20_2_Ser355u__FBXO5_APC_1_FZR1_3_Ser182u__FZR1_APC_2_FBXO5_3_nTermu  (cell)

85. R97
   cell__APC_FBXO5_1_FZR1_CDC20_2_Ser355u__FBXO5_APC_1_FZR1_3_Ser182u__FZR1_APC_2_FBXO5_3_nTermu -> cell__APC_FBXO5_FZR1_CDC20_1_Ser355u__FZR1_APC_1_FBXO5_nTermu  (cell)

86. R101
   cell__APC_FBXO5_1_FZR1_CDC20_2_Ser355u__FBXO5_APC_1_FZR1_3_Ser182u__FZR1_APC_2_FBXO5_3_nTermu -> cell__APC_FBXO5_FZR1_CDC20_1_Ser355u__FZR1_APC_1_FBXO5_nTermu  (cell)

87. R194
   cell__APC_FBXO5_1_FZR1_CDC20_2_Ser355u__FBXO5_APC_1_FZR1_3_Ser182u__FZR1_APC_2_FBXO5_3_nTermu -> cell__APC_FBXO5_FZR1_CDC20_1_Ser355u__FZR1_APC_1_FBXO5_nTermu + cell__FBXO5_APC_FZR1_Ser182u  (cell)

88. R107
   cell__CCNA + cell__FBXO5_APC_FZR1_Ser182u -> cell__CCNA + cell__FBXO5_APC_FZR1_Ser182p  (cell)

89. R115
   cell__CCNA + cell__FZR1_APC_FBXO5_nTermu -> cell__CCNA + cell__FZR1_APC_FBXO5_nTermp  (cell)

90. R123
   cell__CCNA + cell__APC_FBXO5_FZR1_CDC20_1_Ser355p__CDC20_APC_1 -> cell__APC_FBXO5_FZR1_CDC20_1_Ser355p__CDC20_APC_1  (cell)

91. R74
   cell__PPP2R2B_ENSA_ARPP19 + cell__APC_FBXO5_FZR1_CDC20_1_Ser355p__CDC20_APC_1 -> cell__PPP2R2B_ENSA_ARPP19 + cell__APC_FBXO5_FZR1_CDC20_Ser355u + cell__CDC20_APC  (cell)

92. R49
   cell__E2F_DBD_RB1_Ser332p + cell__PPP2R2B_ENSA_ARPP19 -> cell__E2F_DBD_RB1_Ser332u + cell__PPP2R2B_ENSA_ARPP19  (cell)

93. R184
   cell__E2F_DBD_RB1_Ser332u + cell__RB1_E2F_Ser807_Ser811u -> cell__E2F_DBD_RB1_1_Ser332u__RB1_E2F_1_Ser807_Ser811u  (cell)

94. R8
   cell__E2F_DBD_RB1_1_Ser332u__RB1_E2F_1_Ser807_Ser811u -> cell__RB1_E2F_Ser807_Ser811u  (cell)

95. R63
   cell__CCND + cell__RB1_E2F_Ser807_Ser811u -> cell__CCND + cell__RB1_E2F_Ser807_Ser811p  (cell)

96. R20
   cell__CCND + cell__E2F_DBD_RB1_1_Ser332u__RB1_E2F_1_Ser807_Ser811u -> cell__CCND + cell__E2F_DBD_RB1_Ser332u + cell__RB1_E2F_Ser807_Ser811p  (cell)

97. R21
   cell__CCND + cell__E2F_DBD_RB1_1_Ser332p__RB1_E2F_1_Ser807_Ser811u -> cell__CCND + cell__E2F_DBD_RB1_Ser332p + cell__RB1_E2F_Ser807_Ser811p  (cell)

98. R42
   cell__E2F_DBD_RB1_Ser332p -> cell__E2F_DBD_RB1_Ser332u  (cell)

99. R200
   cell__E2F_DBD_RB1_Ser332u + cell__CCNE_promoter_E2F -> cell__CCNE_promoter_E2F_1__E2F_DBD_1_RB1_Ser332u  (cell)

100. R10
   cell__CCNE_promoter_E2F_1__E2F_DBD_1_RB1_Ser332u -> cell__CCNE_promoter_E2F  (cell)

101. R201
   cell__E2F_DBD_RB1_Ser332p + cell__CCNE_promoter_E2F -> cell__CCNE_promoter_E2F_1__E2F_DBD_1_RB1_Ser332p  (cell)

102. R15
   cell__CCNE_promoter_E2F_1__E2F_DBD_1_RB1_Ser332p -> cell__CCNE_promoter_E2F  (cell)

103. R44
   cell__CCNE_promoter_E2F_1__E2F_DBD_1_RB1_Ser332p -> cell__CCNE_promoter_E2F_1__E2F_DBD_1_RB1_Ser332u  (cell)

104. R180
   cell__CCNE_promoter_E2F_1__E2F_DBD_1_RB1_Ser332u -> cell__CCNE + cell__CCNE_promoter_E2F_1__E2F_DBD_1_RB1_Ser332u  (cell)

105. R138
   cell__CCNE + cell__FOXM1_DBD_Thr600u -> cell__CCNE + cell__FOXM1_DBD_Thr600p  (cell)

106. R141
   cell__FOXM1_DBD_Thr600p -> cell__FOXM1_DBD_Thr600u  (cell)

107. R139
   cell__CCNA + cell__FOXM1_DBD_Thr600u -> cell__CCNA + cell__FOXM1_DBD_Thr600p  (cell)

108. R169
   cell__CCNA + cell__CDC25_pSitesu -> cell__CCNA + cell__CDC25_pSitesp  (cell)

109. R172
   cell__CCNA + cell__WEE1_Ser123u -> cell__CCNA + cell__WEE1_Ser123p  (cell)

110. R165
   cell__CCNB_CDK1_Thr14_Tyr15u + cell__WEE1_Ser123p -> cell__CCNB_CDK1_Thr14_Tyr15p + cell__WEE1_Ser123p  (cell)

111. R153
   cell__APC_FBXO5_FZR1_CDC20_1_Ser355p__CDC20_APC_1 + cell__CCNB_CDK1_Thr14_Tyr15p -> cell__APC_FBXO5_FZR1_CDC20_1_Ser355p__CDC20_APC_1  (cell)

112. R152
   cell__CCNB_CDK1_Thr14_Tyr15u + cell__APC_FBXO5_FZR1_CDC20_1_Ser355p__CDC20_APC_1 -> cell__APC_FBXO5_FZR1_CDC20_1_Ser355p__CDC20_APC_1  (cell)

113. R155
   cell__APC_FBXO5_FZR1_CDC20_1_Ser355p__CDC20_APC_1 -> cell__APC_FBXO5_FZR1_CDC20_Ser355p  (cell)

114. R197
   cell__APC_FBXO5_FZR1_CDC20_1_Ser355p__CDC20_APC_1 -> cell__CDC20_APC + cell__APC_FBXO5_FZR1_CDC20_Ser355p  (cell)

115. R166
   cell__CCNB_CDK1_Thr14_Tyr15p + cell__CDC25_pSitesp -> cell__CCNB_CDK1_Thr14_Tyr15u + cell__CDC25_pSitesp  (cell)

116. R106
   cell__CCNB_CDK1_Thr14_Tyr15u + cell__APC_FBXO5_1_FZR1_CDC20_2_Ser355p__FBXO5_APC_1_FZR1_3_Ser182u__FZR1_APC_2_FBXO5_3_nTermu -> cell__CCNB_CDK1_Thr14_Tyr15u + cell__APC_FBXO5_FZR1_CDC20_1_Ser355p__FZR1_APC_1_FBXO5_nTermu + cell__FBXO5_APC_FZR1_Ser182p  (cell)

117. R191
   cell__APC_FBXO5_FZR1_CDC20_1_Ser355p__FZR1_APC_1_FBXO5_nTermu -> cell__APC_FBXO5_FZR1_CDC20_Ser355p + cell__FZR1_APC_FBXO5_nTermu  (cell)

118. R116
   cell__CCNB_CDK1_Thr14_Tyr15u + cell__FZR1_APC_FBXO5_nTermu -> cell__CCNB_CDK1_Thr14_Tyr15u + cell__FZR1_APC_FBXO5_nTermp  (cell)

119. R108
   cell__CCNB_CDK1_Thr14_Tyr15u + cell__FBXO5_APC_FZR1_Ser182u -> cell__CCNB_CDK1_Thr14_Tyr15u + cell__FBXO5_APC_FZR1_Ser182p  (cell)

120. R140
   cell__CCNB_CDK1_Thr14_Tyr15u + cell__FOXM1_DBD_Thr600u -> cell__CCNB_CDK1_Thr14_Tyr15u + cell__FOXM1_DBD_Thr600p  (cell)

121. R164
   cell__CCNB_CDK1_Thr14_Tyr15u + cell__WEE1_Ser123u -> cell__WEE1_Ser123u + cell__CCNB_CDK1_Thr14_Tyr15p  (cell)

122. R167
   cell__CCNB_CDK1_Thr14_Tyr15p + cell__CDC25_pSitesu -> cell__CCNB_CDK1_Thr14_Tyr15u + cell__CDC25_pSitesu  (cell)

123. R168
   cell__CCNB_CDK1_Thr14_Tyr15u + cell__CDC25_pSitesu -> cell__CCNB_CDK1_Thr14_Tyr15u + cell__CDC25_pSitesp  (cell)

124. R173
   cell__CCNB_CDK1_Thr14_Tyr15u + cell__WEE1_Ser123u -> cell__CCNB_CDK1_Thr14_Tyr15u + cell__WEE1_Ser123p  (cell)

125. R174
   cell__CCNB_CDK1_Thr14_Tyr15u + cell__MASTL_Thr198u -> cell__CCNB_CDK1_Thr14_Tyr15u + cell__MASTL_Thr198p  (cell)

126. R175
   cell__MASTL_Thr198p -> cell__MASTL_Thr198u  (cell)

127. R176
   cell__PPP2R2B_ENSA_ARPP19 + cell__MASTL_Thr198p -> cell__PPP2R2B_ENSA_ARPP19 + cell__MASTL_Thr198u  (cell)

128. R50
   cell__E2F_DBD_RB1_1_Ser332p__RB1_E2F_1_Ser807_Ser811u + cell__PPP2R2B_ENSA_ARPP19 -> cell__E2F_DBD_RB1_1_Ser332u__RB1_E2F_1_Ser807_Ser811u + cell__PPP2R2B_ENSA_ARPP19  (cell)

129. R186
   cell__E2F_DBD_RB1_1_Ser332u__RB1_E2F_1_Ser807_Ser811u -> cell__E2F_DBD_RB1_Ser332u + cell__RB1_E2F_Ser807_Ser811u  (cell)

130. R208
   cell__E2F_DBD_RB1_Ser332u + cell__E2F_promoter_E2F -> cell__E2F_DBD_1_RB1_Ser332u__E2F_promoter_E2F_1  (cell)

131. R4
   cell__E2F_DBD_1_RB1_Ser332u__E2F_promoter_E2F_1 -> cell__E2F_DBD_RB1_Ser332u + cell__E2F_DBD_1_RB1_Ser332u__E2F_promoter_E2F_1  (cell)

132. R12
   cell__E2F_DBD_1_RB1_Ser332u__E2F_promoter_E2F_1 -> cell__E2F_promoter_E2F  (cell)

133. R209
   cell__E2F_DBD_RB1_Ser332p + cell__E2F_promoter_E2F -> cell__E2F_DBD_1_RB1_Ser332p__E2F_promoter_E2F_1  (cell)

134. R5
   cell__E2F_DBD_1_RB1_Ser332p__E2F_promoter_E2F_1 -> cell__E2F_DBD_RB1_Ser332u + cell__E2F_DBD_1_RB1_Ser332p__E2F_promoter_E2F_1  (cell)

135. R17
   cell__E2F_DBD_1_RB1_Ser332p__E2F_promoter_E2F_1 -> cell__E2F_promoter_E2F  (cell)

136. R46
   cell__E2F_DBD_1_RB1_Ser332p__E2F_promoter_E2F_1 -> cell__E2F_DBD_1_RB1_Ser332u__E2F_promoter_E2F_1  (cell)

137. R210
   cell__E2F_DBD_1_RB1_Ser332u__E2F_promoter_E2F_1 -> cell__E2F_DBD_RB1_Ser332u + cell__E2F_promoter_E2F  (cell)

138. R212
   cell__E2F_DBD_RB1_Ser332u + cell__FBXO5_promoter_E2F -> cell__E2F_DBD_1_RB1_Ser332u__FBXO5_promoter_E2F_1  (cell)

139. R13
   cell__E2F_DBD_1_RB1_Ser332u__FBXO5_promoter_E2F_1 -> cell__FBXO5_promoter_E2F  (cell)

140. R213
   cell__E2F_DBD_RB1_Ser332p + cell__FBXO5_promoter_E2F -> cell__E2F_DBD_1_RB1_Ser332p__FBXO5_promoter_E2F_1  (cell)

141. R18
   cell__E2F_DBD_1_RB1_Ser332p__FBXO5_promoter_E2F_1 -> cell__FBXO5_promoter_E2F  (cell)

142. R47
   cell__E2F_DBD_1_RB1_Ser332p__FBXO5_promoter_E2F_1 -> cell__E2F_DBD_1_RB1_Ser332u__FBXO5_promoter_E2F_1  (cell)

143. R112
   cell__E2F_DBD_1_RB1_Ser332u__FBXO5_promoter_E2F_1 -> cell__FBXO5_APC_FZR1_Ser182u + cell__E2F_DBD_1_RB1_Ser332u__FBXO5_promoter_E2F_1  (cell)

144. R214
   cell__E2F_DBD_1_RB1_Ser332u__FBXO5_promoter_E2F_1 -> cell__E2F_DBD_RB1_Ser332u + cell__FBXO5_promoter_E2F  (cell)

145. R216
   cell__E2F_DBD_RB1_Ser332u + cell__FOXM1_promoter_E2F -> cell__E2F_DBD_1_RB1_Ser332u__FOXM1_promoter_E2F_1  (cell)

146. R14
   cell__E2F_DBD_1_RB1_Ser332u__FOXM1_promoter_E2F_1 -> cell__FOXM1_promoter_E2F  (cell)

147. R217
   cell__E2F_DBD_RB1_Ser332p + cell__FOXM1_promoter_E2F -> cell__E2F_DBD_1_RB1_Ser332p__FOXM1_promoter_E2F_1  (cell)

148. R19
   cell__E2F_DBD_1_RB1_Ser332p__FOXM1_promoter_E2F_1 -> cell__FOXM1_promoter_E2F  (cell)

149. R48
   cell__E2F_DBD_1_RB1_Ser332p__FOXM1_promoter_E2F_1 -> cell__E2F_DBD_1_RB1_Ser332u__FOXM1_promoter_E2F_1  (cell)

150. R124
   cell__E2F_DBD_1_RB1_Ser332u__FOXM1_promoter_E2F_1 -> cell__FOXM1_DBD_Thr600u + cell__E2F_DBD_1_RB1_Ser332u__FOXM1_promoter_E2F_1  (cell)

151. R218
   cell__E2F_DBD_1_RB1_Ser332u__FOXM1_promoter_E2F_1 -> cell__E2F_DBD_RB1_Ser332u + cell__FOXM1_promoter_E2F  (cell)

152. R55
   cell__PPP2R2B_ENSA_ARPP19 + cell__E2F_DBD_1_RB1_Ser332p__FOXM1_promoter_E2F_1 -> cell__PPP2R2B_ENSA_ARPP19 + cell__E2F_DBD_1_RB1_Ser332u__FOXM1_promoter_E2F_1  (cell)

153. R51
   cell__PPP2R2B_ENSA_ARPP19 + cell__CCNE_promoter_E2F_1__E2F_DBD_1_RB1_Ser332p -> cell__PPP2R2B_ENSA_ARPP19 + cell__CCNE_promoter_E2F_1__E2F_DBD_1_RB1_Ser332u  (cell)

154. R202
   cell__CCNE_promoter_E2F_1__E2F_DBD_1_RB1_Ser332u -> cell__E2F_DBD_RB1_Ser332u + cell__CCNE_promoter_E2F  (cell)

155. R52
   cell__PPP2R2B_ENSA_ARPP19 + cell__CCNA_promoter_E2F_1__E2F_DBD_1_RB1_Ser332p -> cell__PPP2R2B_ENSA_ARPP19 + cell__CCNA_promoter_E2F_1__E2F_DBD_1_RB1_Ser332u  (cell)

156. R68
   cell__CCNA_promoter_E2F_1__E2F_DBD_1_RB1_Ser332u -> cell__CCNA + cell__CCNA_promoter_E2F_1__E2F_DBD_1_RB1_Ser332u  (cell)

157. R206
   cell__CCNA_promoter_E2F_1__E2F_DBD_1_RB1_Ser332u -> cell__E2F_DBD_RB1_Ser332u + cell__CCNA_promoter_E2F  (cell)

158. R53
   cell__PPP2R2B_ENSA_ARPP19 + cell__E2F_DBD_1_RB1_Ser332p__E2F_promoter_E2F_1 -> cell__PPP2R2B_ENSA_ARPP19 + cell__E2F_DBD_1_RB1_Ser332u__E2F_promoter_E2F_1  (cell)

159. R54
   cell__PPP2R2B_ENSA_ARPP19 + cell__E2F_DBD_1_RB1_Ser332p__FBXO5_promoter_E2F_1 -> cell__PPP2R2B_ENSA_ARPP19 + cell__E2F_DBD_1_RB1_Ser332u__FBXO5_promoter_E2F_1  (cell)

160. R170
   cell__PPP2R2B_ENSA_ARPP19 + cell__CDC25_pSitesp -> cell__PPP2R2B_ENSA_ARPP19 + cell__CDC25_pSitesu  (cell)

161. R171
   cell__PPP2R2B_ENSA_ARPP19 + cell__WEE1_Ser123p -> cell__PPP2R2B_ENSA_ARPP19 + cell__WEE1_Ser123u  (cell)

162. R198
   cell__PPP2R2B_ENSA_ARPP19 + cell__ENSA_ARPP19_PPP2R2B_Ser62_Ser67p -> cell__ENSA_ARPP19_PPP2R2B_1_Ser62_Ser67p__PPP2R2B_ENSA_ARPP19_1  (cell)

163. R178
   cell__ENSA_ARPP19_PPP2R2B_1_Ser62_Ser67p__PPP2R2B_ENSA_ARPP19_1 -> cell__PPP2R2B_ENSA_ARPP19 + cell__ENSA_ARPP19_PPP2R2B_Ser62_Ser67u  (cell)

164. R177
   cell__MASTL_Thr198p + cell__ENSA_ARPP19_PPP2R2B_Ser62_Ser67u -> cell__MASTL_Thr198p + cell__ENSA_ARPP19_PPP2R2B_Ser62_Ser67p  (cell)

165. R199
   cell__ENSA_ARPP19_PPP2R2B_1_Ser62_Ser67p__PPP2R2B_ENSA_ARPP19_1 -> cell__PPP2R2B_ENSA_ARPP19 + cell__ENSA_ARPP19_PPP2R2B_Ser62_Ser67p  (cell)

166. R62
   cell__E2F_DBD_1_RB1_Ser332p__FOXM1_promoter_E2F_1 -> cell__FOXM1_promoter_E2F  (cell)

167. R125
   cell__E2F_DBD_1_RB1_Ser332p__FOXM1_promoter_E2F_1 -> cell__FOXM1_DBD_Thr600u + cell__E2F_DBD_1_RB1_Ser332p__FOXM1_promoter_E2F_1  (cell)

168. R219
   cell__E2F_DBD_1_RB1_Ser332p__FOXM1_promoter_E2F_1 -> cell__E2F_DBD_RB1_Ser332p + cell__FOXM1_promoter_E2F  (cell)

169. R185
   cell__E2F_DBD_RB1_Ser332p + cell__RB1_E2F_Ser807_Ser811u -> cell__E2F_DBD_RB1_1_Ser332p__RB1_E2F_1_Ser807_Ser811u  (cell)

170. R9
   cell__E2F_DBD_RB1_1_Ser332p__RB1_E2F_1_Ser807_Ser811u -> cell__RB1_E2F_Ser807_Ser811u  (cell)

171. R43
   cell__E2F_DBD_RB1_1_Ser332p__RB1_E2F_1_Ser807_Ser811u -> cell__E2F_DBD_RB1_1_Ser332u__RB1_E2F_1_Ser807_Ser811u  (cell)

172. R57
   cell__E2F_DBD_RB1_1_Ser332p__RB1_E2F_1_Ser807_Ser811u -> cell__RB1_E2F_Ser807_Ser811u  (cell)

173. R187
   cell__E2F_DBD_RB1_1_Ser332p__RB1_E2F_1_Ser807_Ser811u -> cell__E2F_DBD_RB1_Ser332p + cell__RB1_E2F_Ser807_Ser811u  (cell)

174. R193
   cell__FBXO5_APC_FZR1_Ser182u + cell__APC_FBXO5_FZR1_CDC20_1_Ser355p__FZR1_APC_1_FBXO5_nTermu -> cell__APC_FBXO5_1_FZR1_CDC20_2_Ser355p__FBXO5_APC_1_FZR1_3_Ser182u__FZR1_APC_2_FBXO5_3_nTermu  (cell)

175. R99
   cell__APC_FBXO5_1_FZR1_CDC20_2_Ser355p__FBXO5_APC_1_FZR1_3_Ser182u__FZR1_APC_2_FBXO5_3_nTermu -> cell__APC_FBXO5_FZR1_CDC20_1_Ser355p__FZR1_APC_1_FBXO5_nTermu  (cell)

176. R102
   cell__APC_FBXO5_1_FZR1_CDC20_2_Ser355p__FBXO5_APC_1_FZR1_3_Ser182u__FZR1_APC_2_FBXO5_3_nTermu -> cell__APC_FBXO5_FZR1_CDC20_1_Ser355p__FZR1_APC_1_FBXO5_nTermu  (cell)

177. R195
   cell__APC_FBXO5_1_FZR1_CDC20_2_Ser355p__FBXO5_APC_1_FZR1_3_Ser182u__FZR1_APC_2_FBXO5_3_nTermu -> cell__FBXO5_APC_FZR1_Ser182u + cell__APC_FBXO5_FZR1_CDC20_1_Ser355p__FZR1_APC_1_FBXO5_nTermu  (cell)

178. R61
   cell__E2F_DBD_1_RB1_Ser332p__FBXO5_promoter_E2F_1 -> cell__FBXO5_promoter_E2F  (cell)

179. R113
   cell__E2F_DBD_1_RB1_Ser332p__FBXO5_promoter_E2F_1 -> cell__FBXO5_APC_FZR1_Ser182u + cell__E2F_DBD_1_RB1_Ser332p__FBXO5_promoter_E2F_1  (cell)

180. R215
   cell__E2F_DBD_1_RB1_Ser332p__FBXO5_promoter_E2F_1 -> cell__E2F_DBD_RB1_Ser332p + cell__FBXO5_promoter_E2F  (cell)

181. R60
   cell__E2F_DBD_1_RB1_Ser332p__E2F_promoter_E2F_1 -> cell__E2F_promoter_E2F  (cell)

182. R211
   cell__E2F_DBD_1_RB1_Ser332p__E2F_promoter_E2F_1 -> cell__E2F_DBD_RB1_Ser332p + cell__E2F_promoter_E2F  (cell)

183. R162
   cell__FOXM1_DBD_Thr600p + cell__CDC20_promoter_FOXM1 -> cell__CDC20_promoter_FOXM1_1__FOXM1_DBD_1_Thr600p  (cell)

184. R129
   cell__CDC20_promoter_FOXM1_1__FOXM1_DBD_1_Thr600p -> cell__CDC20_promoter_FOXM1  (cell)

185. R142
   cell__CDC20_promoter_FOXM1_1__FOXM1_DBD_1_Thr600p -> cell__FOXM1_DBD_Thr600u + cell__CDC20_promoter_FOXM1  (cell)

186. R161
   cell__CDC20_promoter_FOXM1_1__FOXM1_DBD_1_Thr600p -> cell__CDC20_APC + cell__CDC20_promoter_FOXM1_1__FOXM1_DBD_1_Thr600p  (cell)

187. R163
   cell__CDC20_promoter_FOXM1_1__FOXM1_DBD_1_Thr600p -> cell__FOXM1_DBD_Thr600p + cell__CDC20_promoter_FOXM1  (cell)

188. R109
   cell__FBXO5_APC_FZR1_Ser182p -> cell__FBXO5_APC_FZR1_Ser182u  (cell)

189. R117
   cell__FZR1_APC_FBXO5_nTermp -> cell__FZR1_APC_FBXO5_nTermu  (cell)

190. R58
   cell__CCNE_promoter_E2F_1__E2F_DBD_1_RB1_Ser332p -> cell__CCNE_promoter_E2F  (cell)

191. R181
   cell__CCNE_promoter_E2F_1__E2F_DBD_1_RB1_Ser332p -> cell__CCNE + cell__CCNE_promoter_E2F_1__E2F_DBD_1_RB1_Ser332p  (cell)

192. R203
   cell__CCNE_promoter_E2F_1__E2F_DBD_1_RB1_Ser332p -> cell__E2F_DBD_RB1_Ser332p + cell__CCNE_promoter_E2F  (cell)

193. R72
   cell__RB1_E2F_Ser807_Ser811p -> cell__RB1_E2F_Ser807_Ser811u  (cell)

194. R59
   cell__CCNA_promoter_E2F_1__E2F_DBD_1_RB1_Ser332p -> cell__CCNA_promoter_E2F  (cell)

195. R69
   cell__CCNA_promoter_E2F_1__E2F_DBD_1_RB1_Ser332p -> cell__CCNA + cell__CCNA_promoter_E2F_1__E2F_DBD_1_RB1_Ser332p  (cell)

196. R207
   cell__CCNA_promoter_E2F_1__E2F_DBD_1_RB1_Ser332p -> cell__E2F_DBD_RB1_Ser332p + cell__CCNA_promoter_E2F  (cell)

197. R128
   cell__CCNB_promoter_FOXM1_1__FOXM1_DBD_1_Thr600p -> cell__CCNB_promoter_FOXM1  (cell)

198. R143
   cell__CCNB_promoter_FOXM1_1__FOXM1_DBD_1_Thr600p -> cell__FOXM1_DBD_Thr600u + cell__CCNB_promoter_FOXM1  (cell)

199. R145
   cell__CCNB_promoter_FOXM1_1__FOXM1_DBD_1_Thr600p -> cell__CCNB_CDK1_Thr14_Tyr15u + cell__CCNB_promoter_FOXM1_1__FOXM1_DBD_1_Thr600p  (cell)